One subsystem of AGORA2 Acinetobacter baumannii AB 2008 15 70, a genome-scale metabolic model of Acinetobacter baumannii AB 2008 15 70, version 2.01: 10 reactions and 15 genes.

1. 4-hydroxy-tetrahydrodipicolinate synthase
   L-Aspartate 4-semialdehyde + Pyruvate <-> 4-hydroxy-tetrahydrodipicolinate + H2O + H+  (cytosol)
   Genes: 1221259.3.1279.peg or 1221259.3.2688.peg

2. 4-hydroxy-tetrahydrodipicolinate reductase
   4-hydroxy-tetrahydrodipicolinate + H+ + NADH <-> H2O + NAD+ + 2,3,4,5-Tetrahydrodipicolinate  (cytosol)
   Genes: 1221259.3.2663.peg

3. tetrahydrodipicolinate succinylase, EC 2.3.1.117
   H2O + Succinyl-CoA + 2,3,4,5-Tetrahydrodipicolinate -> CoA + N-Succinyl-2-L-amino-6-oxoheptanedioate  (cytosol)
   Genes: 1221259.3.3098.peg
   MetaNetX MNXR5036

4. succinyldiaminopimelate transaminase, EC 2.6.1.17
   2-Oxoglutarate + N-Succinyl-LL-2,6-diaminoheptanedioate <-> L-glutamate + N-Succinyl-2-L-amino-6-oxoheptanedioate  (cytosol)
   Genes: 1221259.3.3429_10.peg
   MetaNetX MNXR32377

5. Acetyl-L,L-diaminopimelate aminotransferase, EC 2.6.1.-
   2-Oxoglutarate + N6-Acetyl-LL-2,6-diaminoheptanedioate <-> N Acetyl L 2 amino 6 oxopimelate + L-glutamate  (cytosol)
   Genes: 1221259.3.1211.peg or 1221259.3.3115.peg or 1221259.3.3260.peg
   MetaNetX MNXR36038

6. N-acetyl-L,L-diaminopimelate deacetylase, EC 3.5.1.47
   H2O + N6-Acetyl-LL-2,6-diaminoheptanedioate <-> LL-2,6-Diaminoheptanedioate + Acetate  (cytosol)
   Genes: 1221259.3.1816_17.peg
   MetaNetX MNXR6536

7. diaminopimelate epimerase, EC 5.1.1.7
   LL-2,6-Diaminoheptanedioate <-> meso-2,6-Diaminoheptanedioate  (cytosol)
   Genes: B755_RS0109805
   MetaNetX MNXR1432

8. diaminopimelate decarboxylase, EC 4.1.1.20
   meso-2,6-Diaminoheptanedioate + H+ -> CO2 + L-lysine  (cytosol)
   Genes: 1221259.3.1284_22.peg or 1221259.3.1583_22.peg or 1221259.3.3683_21.peg
   MetaNetX MNXR1430

9. Lysine 2,3-aminomutase (EC 5.4.3.2)
   L-lysine <-> (3S)-3,6-Diaminohexanoate  (cytosol)
   Genes: B755_RS0115900
   MetaNetX MNXR3345

10. succinyl-diaminopimelate desuccinylase, EC 3.5.1.18
   H2O + N-Succinyl-LL-2,6-diaminoheptanedioate -> LL-2,6-Diaminoheptanedioate + Succinate  (cytosol)
   Genes: 1221259.3.3653.peg
   MetaNetX MNXR4792

Subsystem: Lysine metabolism